Shewanella_sediminis_HAW-EB3_SEED_model (yw595/SEED): Aromatic amino acid degradation
Organism: Shewanella sediminis
4 reactions and 4 genes.

- O2 + Phenylpyruvate -> CO2 + 2-Hydroxyphenylacetate in the cytosol. Phenylpyruvate:oxygen oxidoreductase (hydroxylating,decarboxylating) (EC 1.13.11.27), encoded by peg.2873.
- H2O + L-Tryptophan -> NH3 + Pyruvate + indol in the cytosol. L-Tryotophan indole-lyase (deaminating) (EC 4.1.99.1), encoded by peg.4169.
- 5-Carboxymethyl-2-hydroxymuconate <-> 5-Carboxy-2-oxohept-3-enedioate in the cytosol. 5-Carboxymethyl-2-hydroxymuconate (EC 5.3.3.10), encoded by peg.1961.
- O2 + L-Phenylalanine + Tetrahydrobiopterin -> H2O + L-Tyrosine + Dihydrobiopterin in the cytosol. L-Phenylalanine,tetrahydrobiopterin:oxygen oxidoreductase (EC 1.14.16.1), encoded by peg.3127.

Genes: peg.2873, peg.4169, peg.1961, peg.3127